bin_197 (David-Lee86/min-com-choc): L-asparagine biosynthesis III (tRNA-dependent)
Organism: an organism or community that the file does not name
4 reactions.

reaction | equation | compartment | EC | gene rule | PMID
GLUTAMIN-RXN: L-Glutamine amidohydrolase | L-glutamine + H2O -> L-glutamate + ammonia + H+ | cytosol | - | - | -
RXN490-3616: Aspartate--tRNA ligase | tRNAAsn + L-aspartate + ATP -> an L-aspartyl-[tRNAAsn] + diphosphate + AMP | cytosol | - | - | -
RXN-20080 | ATP + an L-aspartyl-[tRNAAsn] -> ADP + a 4-phosphooxy-L-aspartyl-[tRNAAsn] | cytosol | - | - | -
RXN-20081 | a 4-phosphooxy-L-aspartyl-[tRNAAsn] + ammonia -> an L-asparaginyl-[tRNAAsn] + phosphate | cytosol | - | - | -